Biosynthesis of secondary metabolites - Agrobacterium pusense IRBG74 (part 2 of 3)
KEGG pathway rir01110
Organism: Agrobacterium pusense IRBG74 (Prokaryotes > Bacteria > Alphaproteobacteria > Agrobacterium)
Derived from the reference map by orthology, which does not show that the pathway is active here.
Only part of this genome's gene assignments is listed here.

## Siroheme biosynthesis, glutamyl-tRNA => siroheme (module M00846, partly present)
2) (S)-4-Amino-5-oxopentanoate <=> 5-Aminolevulinate. Reaction R02272.
3) 5-Aminolevulinate <=> Porphobilinogen. Reaction R00036 (hemB), as in step 4 of module M00121.
4) Porphobilinogen <=> Hydroxymethylbilane. Reaction R00084 (hemC), as in step 5 of module M00121.
5) Hydroxymethylbilane <=> Uroporphyrinogen III. Reaction R03165 (hemD), as in step 6 of module M00121.
6) Uroporphyrinogen III <=> Precorrin 2. 2 S-Adenosyl-L-methionine + Uroporphyrinogen III <=> 2 S-Adenosyl-L-homocysteine + Precorrin 2 (R03194, EC 2.1.1.107). Catalysed by uroporphyrin-III C-methyltransferase / precorrin-2 dehydrogenase / sirohydrochlorin ferrochelatase: cysG1 (BN877_I1505), cysG2 (BN877_II1000); uroporphyrin-III C-methyltransferase: cobA (BN877_I2882).
7) Precorrin 2 <=> Sirohydrochlorin. Precorrin 2 + NAD+ <=> Sirohydrochlorin + NADH + H+ (R03947, EC 1.3.1.76). Catalysed by uroporphyrin-III C-methyltransferase / precorrin-2 dehydrogenase / sirohydrochlorin ferrochelatase: cysG1, cysG2.
8) Sirohydrochlorin <=> Siroheme. Siroheme + 2 H+ <=> Fe2+ + Sirohydrochlorin (R02864, EC 4.99.1.4). Catalysed by uroporphyrin-III C-methyltransferase / precorrin-2 dehydrogenase / sirohydrochlorin ferrochelatase: cysG1, cysG2.

## Ornithine-ammonia cycle (module M00978, partly present)
1) Ammonia <=> L-Glutamine. ATP + L-Glutamate + Ammonia <=> ADP + Orthophosphate + L-Glutamine (R00253, EC 6.3.1.2). Catalysed by glutamine synthetase: BN877_I0189, BN877_I0577, glnA (BN877_I1736), BN877_I2211, glnII (BN877_I2494).
2) L-Glutamine <=> Carbamoyl phosphate. 2 ATP + L-Glutamine + HCO3- + H2O <=> 2 ADP + Orthophosphate + L-Glutamate + Carbamoyl phosphate (R00575, EC 6.3.5.5). Catalysed by carbamoyl-phosphate synthase large subunit: carB (BN877_I2248); carbamoyl-phosphate synthase small subunit: carA (BN877_I2240).
3) Carbamoyl phosphate <=> L-Citrulline. Carbamoyl phosphate + L-Ornithine <=> Orthophosphate + L-Citrulline (R01398, EC 2.1.3.3). Catalysed by ornithine carbamoyltransferase: BN877_I0408, argF (BN877_I0433).
4) L-Citrulline <=> N-(L-Arginino)succinate. ATP + L-Citrulline + L-Aspartate <=> AMP + Diphosphate + N-(L-Arginino)succinate (R01954, EC 6.3.4.5). Catalysed by argininosuccinate synthase: argG (BN877_I2752).
5) N-(L-Arginino)succinate <=> L-Arginine. N-(L-Arginino)succinate <=> Fumarate + L-Arginine (R01086, EC 4.3.2.1). Catalysed by argininosuccinate lyase: argH1 (BN877_II0603), argH2 (BN877_II1746).
6) L-Arginine <=> CO2 + Ammonia. Reaction R13308.

## Pantothenate biosynthesis, valine/L-aspartate => pantothenate (module M00119, partly present)
1) L-Valine <=> 3-Methyl-2-oxobutanoic acid. Reaction R01214 (BN877_I0856), as in step 5 of module M00019.
2) 3-Methyl-2-oxobutanoic acid <=> 2-Dehydropantoate. 5,10-Methylenetetrahydrofolate + 3-Methyl-2-oxobutanoic acid + H2O <=> Tetrahydrofolate + 2-Dehydropantoate (R01226, EC 2.1.2.11). Catalysed by 3-methyl-2-oxobutanoate hydroxymethyltransferase: panB (BN877_II0500).
3) 2-Dehydropantoate <=> (R)-Pantoate. (R)-Pantoate + NADP+ <=> 2-Dehydropantoate + NADPH + H+ (R02472, EC 1.1.1.169). Catalysed by 2-dehydropantoate 2-reductase: BN877_II0361.
4) New starting compound: L-Aspartate <=> beta-Alanine. Reaction R00489.
5) (R)-Pantoate + beta-Alanine <=> Pantothenate. ATP + (R)-Pantoate + beta-Alanine <=> AMP + Diphosphate + Pantothenate (R02473, EC 6.3.2.1). Catalysed by pantoate--beta-alanine ligase: panC (BN877_II0499).

## Phenylalanine biosynthesis, chorismate => phenylpyruvate => phenylalanine (module M00024, partly present)
1) Chorismate <=> Prephenate (R01715, EC 5.4.99.5). Catalysed by chorismate mutase: BN877_I2785, BN877_p0093.
2) Prephenate <=> Phenylpyruvate. Prephenate <=> Phenylpyruvate + H2O + CO2 (R01373, EC 4.2.1.51). Catalysed by prephenate dehydratase: pheA (BN877_I0095).
3) Phenylpyruvate <=> L-Phenylalanine. L-Phenylalanine + 2-Oxoglutarate <=> Phenylpyruvate + L-Glutamate (R00694, EC 2.6.1.1, 2.6.1.9). Catalysed by aspartate aminotransferase: aatA1 (BN877_I2267), aatA2 (BN877_II1318), aatA3 (BN877_p0583); histidinol-phosphate aminotransferase: BN877_I0997, hisC1, hisC2.

## C10-C20 isoprenoid biosynthesis, bacteria (module M00364, partly present)
1) Dimethylallyl diphosphate + Isopentenyl diphosphate <=> Geranyl diphosphate. Dimethylallyl diphosphate + Isopentenyl diphosphate <=> Diphosphate + Geranyl diphosphate (R01658, EC 2.5.1.1). Catalysed by farnesyl diphosphate synthase: BN877_I2806.
2) Geranyl diphosphate + Isopentenyl diphosphate <=> trans,trans-Farnesyl diphosphate. Geranyl diphosphate + Isopentenyl diphosphate <=> Diphosphate + trans,trans-Farnesyl diphosphate (R02003, EC 2.5.1.10). Catalysed by farnesyl diphosphate synthase: BN877_I2806.
3) trans,trans-Farnesyl diphosphate + Isopentenyl diphosphate <=> Geranylgeranyl diphosphate. Reaction R02061.

## Further reactions
* Geranylgeranyl diphosphate <=> Prephytoene diphosphate. 2 Geranylgeranyl diphosphate <=> Diphosphate + Prephytoene diphosphate (R02065, EC 2.5.1.32). Catalysed by 15-cis-phytoene synthase: BN877_I1530.
* Prephytoene diphosphate <=> 15-cis-Phytoene. Prephytoene diphosphate <=> Diphosphate + 15-cis-Phytoene (R04218, EC 2.5.1.32). Catalysed by 15-cis-phytoene synthase: BN877_I1530.
* Acetyl-CoA <=> Acetoacetyl-CoA. 2 Acetyl-CoA <=> CoA + Acetoacetyl-CoA (R00238, EC 2.3.1.9). Catalysed by acetyl-CoA C-acetyltransferase: BN877_I0479, BN877_I2618, phbA (BN877_I2854).
* trans-Anhydromevalonate 5-phosphate <=> Isopentenyl phosphate. trans-Anhydromevalonate 5-phosphate <=> Isopentenyl phosphate + CO2 (R12895, EC 4.1.1.126). Catalysed by flavin prenyltransferase: ubiX.
* (5S,6S)-6-Amino-5-hydroxycyclohexa-1,3-diene-1-carboxylate <=> (1R,6S)-6-Amino-5-oxocyclohex-2-ene-1-carboxylate (R09707, EC 5.3.3.17). Catalysed by trans-2,3-dihydro-3-hydroxyanthranilate isomerase: BN877_I1329.
* Chorismate <=> Isochorismate (R01717, EC 5.4.4.2). Catalysed by isochorismate synthase: entC (BN877_II0347).
* 2-Phosphoglycolate <=> Glycolate. 2-Phosphoglycolate + H2O <=> Glycolate + Orthophosphate (R01334, EC 3.1.3.18). Catalysed by phosphoglycolate phosphatase: BN877_I0672, BN877_I1487, cbbZ (BN877_I1581).
* Glycolate + Oxygen <=> Glyoxylate + Hydrogen peroxide (R00475, EC 1.1.3.15). Catalysed by glycolate dehydrogenase FAD-linked subunit: glcD (BN877_I0635); glycolate dehydrogenase FAD-binding subunit: glcE (BN877_I0636); glycolate dehydrogenase iron-sulfur subunit: glcF (BN877_I0637).
* Hydrogen peroxide <=> Oxygen. 2 Hydrogen peroxide <=> Oxygen + 2 H2O (R00009, EC 1.11.1.6). Catalysed by catalase: katE (BN877_II1832).
* Glycine <=> L-Serine. 5,10-Methylenetetrahydrofolate + Glycine + H2O <=> Tetrahydrofolate + L-Serine (R00945, EC 2.1.2.1). Catalysed by glycine hydroxymethyltransferase: glyA (BN877_I1160).
* Hydroxypyruvate <=> D-Glycerate. D-Glycerate + NAD+ <=> Hydroxypyruvate + NADH + H+ (R01388, EC 1.1.1.26, 1.1.1.29, 1.1.1.81). Catalysed by glyoxylate reductase: BN877_I0073; glycerate dehydrogenase: hprA (BN877_II0916); glyoxylate/hydroxypyruvate reductase: BN877_II1176, BN877_II1413.
* Hydroxypyruvate <=> D-Glycerate. D-Glycerate + NADP+ <=> Hydroxypyruvate + NADPH + H+ (R01392, EC 1.1.1.79, 1.1.1.81). Catalysed by glyoxylate/hydroxypyruvate reductase: BN877_II1176, BN877_II1413.
* Glycine <=> Ammonia. Glycine + Tetrahydrofolate + NAD+ <=> 5,10-Methylenetetrahydrofolate + Ammonia + CO2 + NADH + H+ (R01221, EC 1.4.1.27). Catalysed by glycine cleavage system P protein (glycine dehydrogenase): gcvP (BN877_I1496); dihydrolipoyl dehydrogenase: lpdA1 (BN877_I1392), lpdA2 (BN877_I2717); glycine cleavage system T protein (aminomethyltransferase): gcvT (BN877_I1494); glycine cleavage system H protein: gcvH (BN877_I1495).
* Demethylmenaquinol <=> Menaquinol. Demethylmenaquinol + S-Adenosyl-L-methionine <=> Menaquinol + S-Adenosyl-L-homocysteine (R09736, EC 2.1.1.163). Catalysed by demethylmenaquinone methyltransferase / 2-methoxy-6-polyprenyl-1,4-benzoquinol methylase: ubiE.
* D-Fructose 6-phosphate <=> D-Mannose 6-phosphate. D-Mannose 6-phosphate <=> D-Fructose 6-phosphate (R00772, EC 5.3.1.8). Catalysed by mannose-1-phosphate guanylyltransferase / mannose-6-phosphate isomerase: manC (BN877_II1481); mannose-6-phosphate isomerase: pmi (BN877_II1535).
* D-Mannose 6-phosphate <=> D-Mannose 1-phosphate (R01818, EC 5.4.2.8). Catalysed by phosphomannomutase: manB (BN877_I2454).
* D-Mannose 1-phosphate <=> GDP-mannose. GTP + D-Mannose 1-phosphate <=> Diphosphate + GDP-mannose (R00885, EC 2.7.7.13). Catalysed by mannose-1-phosphate guanylyltransferase / mannose-6-phosphate isomerase: manC.
* L-Galactose <=> L-Galactono-1,4-lactone. L-Galactose + NAD+ <=> L-Galactono-1,4-lactone + NADH + H+ (R07675, EC 1.1.1.122). Catalysed by D-threo-aldose 1-dehydrogenase: BN877_I2904.
* Glycine <=> 5-Aminolevulinate. Succinyl-CoA + Glycine <=> 5-Aminolevulinate + CoA + CO2 (R00830, EC 2.3.1.37). Catalysed by 5-aminolevulinate synthase: hemA (BN877_I2698).
* Indoleglycerol phosphate <=> Indole. Indoleglycerol phosphate <=> Indole + D-Glyceraldehyde 3-phosphate (R02340, EC 4.2.1.20). Catalysed by tryptophan synthase alpha chain: trpA; tryptophan synthase beta chain: trpB.
* L-Methionine <=> S-Adenosyl-L-methionine. Orthophosphate + Diphosphate + S-Adenosyl-L-methionine <=> ATP + L-Methionine + H2O (R00177, EC 2.5.1.6). Catalysed by S-adenosylmethionine synthetase: metK (BN877_I0363).
* L-Arogenate <=> L-Tyrosine. L-Arogenate + NAD+ <=> L-Tyrosine + CO2 + NADH + H+ (R00732, EC 1.3.1.43). Catalysed by cyclohexadieny/prephenate dehydrogenase: tyrC (BN877_II0616).
* L-Arogenate <=> L-Phenylalanine. L-Arogenate <=> L-Phenylalanine + H2O + CO2 (R00691, EC 4.2.1.51). Catalysed by prephenate dehydratase: pheA.
* 3-Dehydroshikimate <=> 3,4-Dihydroxybenzoate. 3-Dehydroshikimate <=> 3,4-Dihydroxybenzoate + H2O (R01627, EC 4.2.1.118). Catalysed by 3-dehydroshikimate dehydratase: BN877_II0222.
* L-Glutamate + L-Cysteine => gamma-L-Glutamyl-L-cysteine. ATP + L-Glutamate + L-Cysteine <=> ADP + Orthophosphate + gamma-L-Glutamyl-L-cysteine (R00894, EC 6.3.2.2). Catalysed by glutamate---cysteine ligase: gshA (BN877_I0626).
* trans,trans-Farnesyl diphosphate <=> di-trans,poly-cis-Undecaprenyl diphosphate. trans,trans-Farnesyl diphosphate + 8 Isopentenyl diphosphate <=> di-trans,poly-cis-Undecaprenyl diphosphate + 8 Diphosphate (R06447, EC 2.5.1.31). Catalysed by undecaprenyl diphosphate synthase: ispU (BN877_I1364).
* trans,trans-Farnesyl diphosphate <=> all-trans-Octaprenyl diphosphate. trans,trans-Farnesyl diphosphate + 5 Isopentenyl diphosphate <=> all-trans-Octaprenyl diphosphate + 5 Diphosphate (R09248, EC 2.5.1.90). Catalysed by octaprenyl-diphosphate synthase: ispB (BN877_I0601).
* Acyl-carrier protein + Malonyl-CoA <=> Malonyl-[acyl-carrier protein]. Malonyl-CoA + Acyl-carrier protein <=> CoA + Malonyl-[acyl-carrier protein] (R01626, EC 2.3.1.39). Catalysed by [acyl-carrier-protein] S-malonyltransferase: fabD (BN877_I1082).
* Acetyl-CoA <=> Malonyl-CoA. ATP + Acetyl-CoA + HCO3- <=> ADP + Orthophosphate + Malonyl-CoA (R00742, EC 6.4.1.2). Catalysed by acetyl-CoA carboxylase, biotin carboxylase subunit: accC1 (BN877_I1310), accC2 (BN877_II1313); acetyl-CoA carboxylase carboxyl transferase subunit alpha: accA (BN877_II0635); acetyl-CoA carboxylase carboxyl transferase subunit beta: accD (BN877_I0021); acetyl-CoA carboxylase biotin carboxyl carrier protein: accB1 (BN877_I1311), accB2 (BN877_II1312); acetyl-CoA/propionyl-CoA/long-chain acyl-CoA carboxylase, biotin carboxylase, biotin carboxyl carrier protein: bccA (BN877_II0986).
* Acetaldehyde <=> Acetate. Acetaldehyde + NAD+ + H2O <=> Acetate + NADH + H+ (R00710, EC 1.2.1.3). Catalysed by aldehyde dehydrogenase (NAD+): BN877_II1411, BN877_II1903.
* Acetate <=> Acetyl-CoA. ATP + Acetate + CoA <=> AMP + Diphosphate + Acetyl-CoA (R00235, EC 6.2.1.1). Catalysed by acetyl-CoA synthetase: acsA1 (BN877_I2829), acsA3 (BN877_p0237).
* cis-beta-D-Glucosyl-2-hydroxycinnamate <=> cis-2-Hydroxycinnamate. cis-beta-D-Glucosyl-2-hydroxycinnamate + H2O <=> cis-2-Hydroxycinnamate + D-Glucose (R04998, EC 3.2.1.21). Catalysed by beta-glucosidase: abg (BN877_II0267).
* Acetaldehyde <=> Acetate. Acetaldehyde + NADP+ + H2O <=> Acetate + NADPH + H+ (R00711, EC 1.2.1.-). Catalysed by aldehyde dehydrogenase: aldB (BN877_I2299).
* Malonyl-CoA <=> Dodecanoyl-[acyl-carrier protein]. Malonyl-CoA + Acetyl-CoA <=> Dodecanoyl-[acyl-carrier protein] (R11671). Catalysed by 3-oxoacyl-[acyl-carrier protein] reductase: BN877_I0976, fabG1 (BN877_I1083), BN877_I2620, BN877_I2628, fabG2 (BN877_II0823), BN877_II0930, BN877_p0081, BN877_p0084, BN877_p0625; enoyl-[acyl-carrier protein] reductase I: fabI1 (BN877_I0147), fabI2 (BN877_I0733); [acyl-carrier-protein] S-malonyltransferase: fabD.
* L-Aspartate <=> Oxaloacetate. L-Aspartate + 2-Oxoglutarate <=> Oxaloacetate + L-Glutamate (R00355, EC 2.6.1.1). Catalysed by aspartate aminotransferase: aatA1, aatA2, aatA3.
* Oxaloacetate <=> Phosphoenolpyruvate. ATP + Oxaloacetate <=> ADP + Phosphoenolpyruvate + CO2 (R00341, EC 4.1.1.49). Catalysed by phosphoenolpyruvate carboxykinase (ATP): pckA (BN877_I0036).
* Pyruvate <=> Phosphoenolpyruvate. ATP + Pyruvate <=> ADP + Phosphoenolpyruvate (R00200, EC 2.7.1.40). Catalysed by pyruvate kinase: pyk (BN877_II0714).
* Pyruvate <=> Acetyl-CoA. Pyruvate + CoA + NAD+ <=> Acetyl-CoA + CO2 + NADH + H+ (R00209, EC 1.2.1.104). Catalysed by pyruvate dehydrogenase E1 component subunit alpha: pdhA (BN877_I1388); pyruvate dehydrogenase E1 component subunit beta: pdhB (BN877_I1389); pyruvate dehydrogenase E1 component: BN877_p0352; dihydrolipoyl dehydrogenase: lpdA1, lpdA2; pyruvate dehydrogenase E2 component (dihydrolipoyllysine-residue acetyltransferase): pdhC (BN877_I1390).
* 4-Coumarate <=> 4-Hydroxystyrene. 4-Coumarate <=> 4-Hydroxystyrene + CO2 (R02952, EC 4.1.1.102). Catalysed by flavin prenyltransferase: ubiX.
* Sinapyl alcohol <=> Syringyl lignin (R03919, EC 1.11.1.21). Catalysed by catalase-peroxidase: katG (BN877_II1723).
* L-Tyrosine <=> 3-(4-Hydroxyphenyl)pyruvate. L-Tyrosine + 2-Oxoglutarate <=> 3-(4-Hydroxyphenyl)pyruvate + L-Glutamate (R00734, EC 2.6.1.1, 2.6.1.9). Catalysed by aspartate aminotransferase: aatA1, aatA2, aatA3; histidinol-phosphate aminotransferase: BN877_I0997, hisC1, hisC2.
* Coniferyl alcohol <=> Guaiacyl lignin (R02596, EC 1.11.1.21). Catalysed by catalase-peroxidase: katG.
* 4-Coumaryl alcohol <=> p-Hydroxyphenyl lignin (R04007, EC 1.11.1.21). Catalysed by catalase-peroxidase: katG.
* Dimethylallyl diphosphate <=> tRNA containing 6-isopentenyladenosine. Dimethylallyl diphosphate + tRNA adenine <=> Diphosphate + tRNA containing 6-isopentenyladenosine (R01122, EC 2.5.1.75). Catalysed by tRNA dimethylallyltransferase: miaA (BN877_I2115).
* Dimethylallyl diphosphate <=> 1-Hydroxy-2-methyl-2-butenyl 4-diphosphate. Dimethylallyl diphosphate + 2 Oxidized ferredoxin + H2O <=> 1-Hydroxy-2-methyl-2-butenyl 4-diphosphate + 2 Reduced ferredoxin + 2 H+ (R08210, EC 1.17.7.4). Catalysed by 4-hydroxy-3-methylbut-2-en-1-yl diphosphate reductase: ispH.
* Menaquinone <=> Menaquinol. Menaquinone + H+ + NADH <=> Menaquinol + NAD+ (R02964, EC 1.6.5.2). Catalysed by NAD(P)H dehydrogenase (quinone): wrbA (BN877_I1688).
* Isochorismate <=> (2S,3S)-2,3-Dihydro-2,3-dihydroxybenzoate. Isochorismate + H2O <=> (2S,3S)-2,3-Dihydro-2,3-dihydroxybenzoate + Pyruvate (R03037, EC 3.3.2.1). Catalysed by bifunctional isochorismate lyase / aryl carrier protein: entB (BN877_II0349).
* (2S,3S)-2,3-Dihydro-2,3-dihydroxybenzoate <=> 2,3-Dihydroxybenzoate. (2S,3S)-2,3-Dihydro-2,3-dihydroxybenzoate + NAD+ <=> 2,3-Dihydroxybenzoate + NADH + H+ (R01505, EC 1.3.1.28). Catalysed by 2,3-dihydro-2,3-dihydroxybenzoate dehydrogenase: entA (BN877_II0350).
* 2,3-Dihydroxybenzoate <=> Enterochelin. 6 ATP + 3 2,3-Dihydroxybenzoate + 3 L-Serine <=> Enterochelin + 6 AMP + 6 Diphosphate (R07644, EC 6.3.2.14). Catalysed by bifunctional isochorismate lyase / aryl carrier protein: entB; enterobactin synthetase component D / holo-[acyl-carrier protein] synthase: BN877_II0351; 2,3-dihydroxybenzoate---[aryl-carrier protein] ligase: entE (BN877_II0348); L-serine---[L-seryl-carrier protein] ligase: BN877_II0345.
* Phylloquinol <=> Phylloquinone. Phylloquinone + NADH + H+ <=> Phylloquinol + NAD+ (R03816, EC 1.6.5.2). Catalysed by NAD(P)H dehydrogenase (quinone): wrbA.
* 2-Oxoglutarate <=> Succinyl-CoA. 2-Oxoglutarate + CoA + NAD+ <=> Succinyl-CoA + CO2 + NADH + H+ (R08549, EC 1.2.1.105). Catalysed by 2-oxoglutarate dehydrogenase E1 component: sucA (BN877_I2721); dihydrolipoyl dehydrogenase: lpdA1, lpdA2; 2-oxoglutarate dehydrogenase E2 component (dihydrolipoamide succinyltransferase): sucB (BN877_I2720).
* L-Glutamate <=> 2-Oxoglutarate. 2 L-Glutamate + NADP+ <=> L-Glutamine + 2-Oxoglutarate + NADPH + H+ (R00114, EC 1.4.1.13). Catalysed by glutamate synthase (NADPH) large chain: BN877_I0143, gltB (BN877_II0737); glutamate synthase (NADPH) small chain: gltD (BN877_II0736).
* L-Glutamate <=> L-Glutamyl 5-phosphate. ATP + L-Glutamate <=> ADP + L-Glutamyl 5-phosphate (R00239, EC 2.7.2.11). Catalysed by glutamate 5-kinase: proB (BN877_I2867).
* L-Glutamate <=> N-Acetyl-L-glutamate. Acetyl-CoA + L-Glutamate <=> CoA + N-Acetyl-L-glutamate (R00259, EC 2.3.1.1). Catalysed by glutamate N-acetyltransferase / amino-acid N-acetyltransferase: argJ (BN877_II0534).
* N-Acetyl-L-glutamate <=> N-Acetyl-L-glutamate 5-phosphate. ATP + N-Acetyl-L-glutamate <=> ADP + N-Acetyl-L-glutamate 5-phosphate (R02649, EC 2.7.2.8). Catalysed by acetylglutamate kinase: argB (BN877_I0381).
* Uroporphyrinogen I <=> Coproporphyrinogen I. Uroporphyrinogen I <=> Coproporphyrinogen I + 4 CO2 (R04972, EC 4.1.1.37). Catalysed by uroporphyrinogen decarboxylase: hemE.
* Heme <=> Heme O. Heme + H2O + trans,trans-Farnesyl diphosphate <=> Heme O + Diphosphate (R07411, EC 2.5.1.141). Catalysed by heme o synthase: coxE (BN877_I0746).
* Heme O <=> Heme A. Heme O + H2O + 2 Acceptor <=> Heme A + 2 Reduced acceptor (R07412, EC 1.17.99.9). Catalysed by heme a synthase: BN877_I1226.
* Heme <=> Biliverdin-IX-delta. Heme + 3 Reduced acceptor + 3 Oxygen <=> Biliverdin-IX-delta + CO + Fe2+ + 3 Acceptor + 3 H2O (R11816, EC 1.14.99.58). Catalysed by heme oxygenase (biliverdin-IX-beta and delta-forming): hemO (BN877_I2583); heme oxygenase (biliverdin-IX-beta and delta-forming): BN877_I2201.
* 3-Phospho-D-glycerate <=> 3-Phospho-D-glyceroyl phosphate. ATP + 3-Phospho-D-glycerate <=> ADP + 3-Phospho-D-glyceroyl phosphate (R01512, EC 2.7.2.3). Catalysed by phosphoglycerate kinase: cbbK (BN877_II0687).
* 3-Phospho-D-glycerate <=> 3-Phosphonooxypyruvate. 3-Phospho-D-glycerate + NAD+ <=> 3-Phosphonooxypyruvate + NADH + H+ (R01513, EC 1.1.1.95). Catalysed by D-3-phosphoglycerate dehydrogenase / 2-oxoglutarate reductase: serA (BN877_II0653), BN877_II0921.
* L-Serine <=> Pyruvate. L-Serine <=> Pyruvate + Ammonia (R00220, EC 4.3.1.17, 4.3.1.19). Catalysed by L-serine dehydratase: sdaA (BN877_I1722); threonine dehydratase: ilvA (BN877_I1188), BN877_I2819, BN877_II1098.
* L-Serine <=> O-Phospho-L-serine. O-Phospho-L-serine + H2O <=> L-Serine + Orthophosphate (R00582, EC 3.1.3.3). Catalysed by phosphoserine phosphatase: serB (BN877_I2116).
* O-Phospho-L-serine <=> 3-Phosphonooxypyruvate. O-Phospho-L-serine + 2-Oxoglutarate <=> 3-Phosphonooxypyruvate + L-Glutamate (R04173, EC 2.6.1.52). Catalysed by phosphoserine aminotransferase: serC (BN877_II0654).
* L-Cystathionine <=> L-Homocysteine. L-Cystathionine + H2O <=> L-Homocysteine + Ammonia + Pyruvate (R01286, EC 4.4.1.13). Catalysed by cysteine-S-conjugate beta-lyase: metC2 (BN877_I1544).
* L-Homocysteine <=> L-Methionine. 5-Methyltetrahydrofolate + L-Homocysteine <=> Tetrahydrofolate + L-Methionine (R00946, EC 2.1.1.13). Catalysed by 5-methyltetrahydrofolate--homocysteine methyltransferase: metH (BN877_I2223).
* 2-(2'-Methylthio)ethylmalic acid <=> 3-(2'-Methylthio)ethylmalic acid (R08620, EC 4.2.1.170). Catalysed by 3-isopropylmalate/(R)-2-methylmalate dehydratase large subunit: leuC.
* 2-Oxo-5-methylthiopentanoic acid <=> Homomethionine. 2-Oxo-5-methylthiopentanoic acid + L-Amino acid <=> Homomethionine + 2-Oxo acid (R08622, EC 2.6.1.-). Catalysed by branched-chain amino acid aminotransferase: BN877_I0856.
* D-Glycerate <=> 2-Phospho-D-glycerate. D-Glycerate + ATP <=> 2-Phospho-D-glycerate + ADP (R08572, EC 2.7.1.165). Catalysed by glycerate 2-kinase: ttuD (BN877_II1621).
* 2-Phospho-D-glycerate <=> Phosphoenolpyruvate. 2-Phospho-D-glycerate <=> Phosphoenolpyruvate + H2O (R00658, EC 4.2.1.11). Catalysed by enolase 1/2/3: eno (BN877_I1385).
* 2-Phospho-D-glycerate <=> 3-Phospho-D-glycerate (R01518, EC 5.4.2.11, 5.4.2.12). Catalysed by 2,3-bisphosphoglycerate-independent phosphoglycerate mutase: gpmI (BN877_II0486); 2,3-bisphosphoglycerate-dependent phosphoglycerate mutase: BN877_I2431.
* Ammonia <=> L-Glutamine. L-Glutamine + H2O <=> L-Glutamate + Ammonia (R00256, EC 3.5.1.2, 6.3.5.5). Catalysed by glutaminase: yneH (BN877_I1967); carbamoyl-phosphate synthase large subunit: carB; carbamoyl-phosphate synthase small subunit: carA; phosphoribosylformylglycinamidine synthase subunit PurQ / glutaminase: purQ (BN877_I1952).
* L-Proline <=> (S)-1-Pyrroline-5-carboxylate. L-Proline + NAD+ <=> (S)-1-Pyrroline-5-carboxylate + NADH + H+ (R01248, EC 1.5.1.2). Catalysed by pyrroline-5-carboxylate reductase: proC (BN877_I2280), BN877_II1112.
* L-Proline <=> (S)-1-Pyrroline-5-carboxylate. L-Proline + NADP+ <=> (S)-1-Pyrroline-5-carboxylate + NADPH + H+ (R01251, EC 1.5.1.2). Catalysed by pyrroline-5-carboxylate reductase: proC, BN877_II1112.
* L-Proline <=> (S)-1-Pyrroline-5-carboxylate. L-Proline + Quinone <=> (S)-1-Pyrroline-5-carboxylate + Hydroquinone (R01253, EC 1.5.5.2). Catalysed by RHH-type transcriptional regulator, proline utilization regulon repressor / proline dehydrogenase / delta 1-pyrroline-5-carboxylate dehydrogenase: putA (BN877_II1288).
* ATP + Glycerol <=> ADP + sn-Glycerol 3-phosphate (R00847, EC 2.7.1.30). Catalysed by glycerol kinase: BN877_II0404, glpK (BN877_II1010).
* Links Glycerol and Glycerone. Glycerol + NAD+ <=> Glycerone + NADH + H+ (R01034, EC 1.1.1.6). Catalysed by glycerol dehydrogenase: BN877_p0598.
* Links D-Glyceraldehyde and D-Glycerate. D-Glyceraldehyde + NAD+ + H2O <=> D-Glycerate + NADH + H+ (R01752, EC 1.2.1.3). Catalysed by aldehyde dehydrogenase (NAD+): BN877_II1411, BN877_II1903.
* CDP-diacylglycerol <=> Phosphatidylserine. CDP-diacylglycerol + L-Serine <=> CMP + Phosphatidylserine (R01800, EC 2.7.8.8). Catalysed by CDP-diacylglycerol---serine O-phosphatidyltransferase: pssA (BN877_I1049).
* Phosphatidylserine <=> Phosphatidylethanolamine. Phosphatidylserine <=> Phosphatidylethanolamine + CO2 (R02055, EC 4.1.1.65). Catalysed by phosphatidylserine decarboxylase: psd (BN877_I1050).
* Phosphatidate <=> CDP-diacylglycerol. CTP + Phosphatidate <=> Diphosphate + CDP-diacylglycerol (R01799, EC 2.7.7.41). Catalysed by phosphatidate cytidylyltransferase: cdsA (BN877_I1365).
* CDP-diacylglycerol <=> Phosphatidylcholine. CDP-diacylglycerol + Choline <=> CMP + Phosphatidylcholine (R05794, EC 2.7.8.24). Catalysed by phosphatidylcholine synthase: pcs (BN877_I1759).
* Phosphatidate <=> 1-Acyl-sn-glycerol 3-phosphate. Phosphatidate + CoA <=> 1-Acyl-sn-glycerol 3-phosphate + Acyl-CoA (R02241, EC 2.3.1.51). Catalysed by 1-acyl-sn-glycerol-3-phosphate acyltransferase: BN877_II0613.
* 1,2-Diacyl-sn-glycerol <=> Phosphatidate. ATP + 1,2-Diacyl-sn-glycerol <=> ADP + Phosphatidate (R02240, EC 2.7.1.107). Catalysed by diacylglycerol kinase (ATP): dgkA (BN877_I1999).
* Phosphatidylethanolamine <=> Phosphatidyl-N-methylethanolamine. S-Adenosyl-L-methionine + Phosphatidylethanolamine <=> S-Adenosyl-L-homocysteine + Phosphatidyl-N-methylethanolamine (R02056, EC 2.1.1.17). Catalysed by phosphatidylethanolamine/phosphatidyl-N-methylethanolamine N-methyltransferase: pmtA (BN877_I0299), BN877_II1852.
* Phosphatidyl-N-methylethanolamine <=> Phosphatidyl-N-dimethylethanolamine. S-Adenosyl-L-methionine + Phosphatidyl-N-methylethanolamine <=> S-Adenosyl-L-homocysteine + Phosphatidyl-N-dimethylethanolamine (R03424, EC 2.1.1.71). Catalysed by phosphatidylethanolamine/phosphatidyl-N-methylethanolamine N-methyltransferase: pmtA, BN877_II1852.
* Phosphatidyl-N-dimethylethanolamine <=> Phosphatidylcholine. S-Adenosyl-L-methionine + Phosphatidyl-N-dimethylethanolamine <=> S-Adenosyl-L-homocysteine + Phosphatidylcholine (R01320, EC 2.1.1.71). Catalysed by phosphatidylethanolamine/phosphatidyl-N-methylethanolamine N-methyltransferase: pmtA, BN877_II1852.
* ADP <=> ATP. ATP + NDP <=> ADP + Nucleoside triphosphate (R00331, EC 2.7.4.6). Catalysed by nucleoside-diphosphate kinase: ndk (BN877_I1111).
* L-Glutamate 5-semialdehyde <=> L-Glutamyl 5-phosphate. L-Glutamate 5-semialdehyde + Orthophosphate + NADP+ <=> L-Glutamyl 5-phosphate + NADPH + H+ (R03313, EC 1.2.1.41). Catalysed by glutamate-5-semialdehyde dehydrogenase: proA (BN877_I2866).
* N-Acetyl-L-glutamate 5-semialdehyde <=> N-Acetyl-L-glutamate 5-phosphate. N-Acetyl-L-glutamate 5-semialdehyde + Orthophosphate + NADP+ <=> N-Acetyl-L-glutamate 5-phosphate + NADPH + H+ (R03443, EC 1.2.1.38). Catalysed by N-acetyl-gamma-glutamyl-phosphate reductase: argC (BN877_I1228).
* L-Ornithine <=> Putrescine. L-Ornithine <=> Putrescine + CO2 (R00670, EC 4.1.1.17). Catalysed by ornithine decarboxylase: BN877_II0181.
* L-Ornithine <=> L-Proline. L-Ornithine <=> L-Proline + Ammonia (R00671, EC 4.3.1.12). Catalysed by ornithine cyclodeaminase: arcB (BN877_II1136).
